FATTY ACID METABOLISM in an organism or community that the file does not name (part 5 of 7)
Subsystem of Reduced_model_CF_WT_P6_Bio142 (LewisLabUCSD/iCHO3K), a genome-scale metabolic model of an organism or community that the file does not name. It holds 1278 reactions and 122 genes.

- H+ + NADPH + trans,cis,cis,cis-2,13,16,19-docosatetraenoyl coenzyme a => NADP+ + 13z,16z,19z-docosatrienoyl coenzyme a in the cytosol. Very-Long-Chain Enoyl Coenzyme A Reductase, encoded by Tecr or Tecrl.
- atp c10h12n5o13p3 + CoA + 13z,16z,19z-docosatrienoic acid <=> amp c10h12n5o7p + diphosphate + 13z,16z,19z-docosatrienoyl coenzyme a in the cytosol. Long-Chain-Fatty-Acid Coenzyme A Ligase, encoded by Acsl4 or Acsbg1 or Acsl3 or Acsbg2 or Slc27a2 or Acsl1 or Acsl6 or Acsl5.
- h2o + 13z,16z,19z-docosatrienoyl coenzyme a => H+ + CoA + 13z,16z,19z-docosatrienoic acid in the cytosol. Palmitoyl Coenzyme A Hydrolase, encoded by LOC100753222 or LOC100753824 or Acot7 or Baat or LOC100756541 or Them5 or Them4 or LOC100772859 or LOC100773433 or LOC118238884.
- h2o + docosanoyl coenzyme a => H+ + CoA + behenate, docosanoate in the cytosol. acyl-CoA thioesterase (C22:0), encoded by Acot7 or Acot11 or Acot13 or LOC100773433 or Acot6.
- h2o + cis-vaccenoyl CoA => H+ + CoA + vaccenic acid in the cytosol. acyl-coenzyme A thioesterase (n-C18:1CoA), encoded by Acot7 or Acot11 or Acot13 or Acot12 or Them4.
- atp c10h12n5o13p3 + CoA + vaccenic acid => amp c10h12n5o7p + diphosphate + cis-vaccenoyl CoA in the cytosol. fatty-acid--CoA ligase (n-C18:12), encoded by Acsl1 or Acsl3 or Acsbg1 or Acsl4 or Acsl6 or LOC100772169 or Acsbg2 or Acsl5 or LOC100773414 or Slc27a3.
- H+ + cis-vaccenoyl CoA + malonyl coa c24h33n7o19p3s => co2 + CoA + (13Z)-3-oxoicosenoyl-CoA(4-) in the cytosol. Very-Long-Chain 3-Oxoacyl Coenzyme A Synthase, encoded by Elovl5 or Elovl1 or Elovl4 or Elovl3 or Elovl7 or LOC100763438 or Elovl2.
- H+ + NADPH + (13Z)-3-oxoicosenoyl-CoA(4-) => NADP+ + 3(s)-hydroxy-13-cis-eicosenoyl coenzyme a in the cytosol. Very-Long-Chain 3-Oxoacyl Coenzyme A Reductase, encoded by Hsd17b12.
- 3(s)-hydroxy-13-cis-eicosenoyl coenzyme a => h2o + trans,cis-2,13-eicosadienoyl coenzyme a in the cytosol. Very-Long-Chain (3R)-3-Hydroxyacyl Coenzyme A Dehydratase, encoded by Hacd3 or Higd2a or Hacd1 or Hacd4 or Hacd2.
- H+ + NADPH + trans,cis-2,13-eicosadienoyl coenzyme a => NADP+ + 13z-eicosenoyl coenzyme a in the cytosol. Very-Long-Chain Enoyl Coenzyme A Reductase, encoded by Tecr or Tecrl.
- atp c10h12n5o13p3 + CoA + 13z-eicosenoic acid <=> amp c10h12n5o7p + diphosphate + 13z-eicosenoyl coenzyme a in the cytosol. Long-Chain-Fatty-Acid Coenzyme A Ligase, encoded by Acsl4 or Acsbg1 or Acsl3 or Acsbg2 or Slc27a2 or Acsl1 or Acsl6 or Acsl5.
- h2o + 13z-eicosenoyl coenzyme a => H+ + CoA + 13z-eicosenoic acid in the cytosol. Palmitoyl Coenzyme A Hydrolase, encoded by LOC100753222 or LOC100753824 or Acot7 or Baat or LOC100756541 or Them5 or Them4 or LOC100772859 or LOC100773433 or LOC118238884.
- H+ + malonyl-[acyl-carrier protein] + tridecanoyl-acp => co2 + acyl carrier protein + 3-oxopentadecanoyl-acp in the cytosol. Fatty-Acid Synthase, encoded by Fasn.
- H+ + NADPH + 3-oxopentadecanoyl-acp => NADP+ + 3-hydroxypentadecanoyl-acp in the cytosol. Fatty-Acid Synthase, encoded by Fasn.
- 3-hydroxypentadecanoyl-acp => h2o + (2e)-pentadecenoyl-acp in the cytosol. Fatty-Acid Synthase, encoded by Fasn.
- H+ + NADPH + (2e)-pentadecenoyl-acp => NADP+ + pentadecanoyl-acp in the cytosol. Fatty-Acid Synthase, encoded by Fasn.
- h2o + pentadecanoyl-acp => pentadecanoate c150 c15h29o2 + acyl carrier protein in the cytosol. Oleoyl-[Acyl-Carrier-Protein] Hydrolase, encoded by Olah or Fasn.
- atp c10h12n5o13p3 + CoA + pentadecanoate c150 c15h29o2 => amp c10h12n5o7p + diphosphate + pentadecanoyl coenzyme a in the cytosol. fatty-acid--CoA ligase, encoded by Acsl3.
- h2o + pentadecanoyl coenzyme a => H+ + CoA + pentadecanoate c150 c15h29o2 in the cytosol. Palmitoyl Coenzyme A Hydrolase, encoded by LOC100753222 or LOC100753824 or Acot7 or Baat or LOC100756541 or Them5 or Them4 or LOC100772859 or LOC100773433 or LOC118238884.
- H+ + malonyl-[acyl-carrier protein] + pentadecanoyl-acp => co2 + acyl carrier protein + 3-oxoheptadecanoyl-acp in the cytosol. Fatty-Acid Synthase, encoded by Fasn.
- H+ + NADPH + 3-oxoheptadecanoyl-acp => NADP+ + 3-hydroxyheptadecanoyl-acp in the cytosol. Fatty-Acid Synthase, encoded by Fasn.
- 3-hydroxyheptadecanoyl-acp => h2o + (2e)-heptadecenoyl-acp in the cytosol. Fatty-Acid Synthase, encoded by Fasn.
- H+ + NADPH + (2e)-heptadecenoyl-acp => NADP+ + heptadecanoyl-acp in the cytosol. Fatty-Acid Synthase, encoded by Fasn.
- h2o + heptadecanoyl-acp => heptadecanoate c170 c17h33o2 + acyl carrier protein in the cytosol. Oleoyl-[Acyl-Carrier-Protein] Hydrolase, encoded by Olah or Fasn.
- atp c10h12n5o13p3 + CoA + heptadecanoate c170 c17h33o2 => amp c10h12n5o7p + diphosphate + heptadecanoyl coa in the cytosol. fatty-acid--CoA ligase, encoded by Acsl1 or Acsl3 or Acsbg1 or Acsl4 or Acsl6 or LOC100772169 or Acsbg2 or Acsl5 or LOC100773414 or Slc27a3.
- h2o + heptadecanoyl coa => H+ + CoA + heptadecanoate c170 c17h33o2 in the cytosol. Palmitoyl Coenzyme A Hydrolase, encoded by LOC100753222 or LOC100753824 or Acot7 or Baat or LOC100756541 or Them5 or Them4 or LOC100772859 or LOC100773433 or LOC118238884.
- H+ + malonyl coa c24h33n7o19p3s + heptadecanoyl coa => co2 + CoA + 3-oxononadecanoyl coenzyme a in the cytosol. Very-Long-Chain 3-Oxoacyl Coenzyme A Synthase, encoded by Elovl5 or Elovl1 or Elovl4 or Elovl3 or Elovl7 or LOC100763438 or Elovl2.
- H+ + NADPH + 3-oxononadecanoyl coenzyme a => NADP+ + 3-hydroxynonadecanoyl coenzyme a in the cytosol. Very-Long-Chain 3-Oxoacyl Coenzyme A Reductase, encoded by Hsd17b12.
- 3-hydroxynonadecanoyl coenzyme a => h2o + (2e)-nonadecenoyl coenzyme a in the cytosol. Very-Long-Chain (3R)-3-Hydroxyacyl Coenzyme A Dehydratase, encoded by Hacd3 or Higd2a or Hacd1 or Hacd4 or Hacd2.
- H+ + NADPH + (2e)-nonadecenoyl coenzyme a => NADP+ + nonadecanoyl coenzyme a in the cytosol. Very-Long-Chain Enoyl Coenzyme A Reductase, encoded by Tecr or Tecrl.
- H+ + NADPH + 3-oxopentanoyl-acp => NADP+ + 3-hydroxypentanoyl-acp in the cytosol. Fatty-Acid Synthase, encoded by Fasn.
- 3-hydroxypentanoyl-acp => h2o + (2e)-pentenoyl-acp in the cytosol. Fatty-Acid Synthase, encoded by Fasn.
- H+ + NADPH + (2e)-pentenoyl-acp => NADP+ + pentanoyl-acp in the cytosol. Fatty-Acid Synthase, encoded by Fasn.
- H+ + NADPH + acetoacetyl-acp => NADP+ + (r)-3-hydroxybutanoyl-[acyl-carrier protein] in the cytosol. 3-oxoacyl-[acyl-carrier-protein] reductase (n-C4:0) (EC 1.1.1.100), encoded by Fasn.
- (r)-3-hydroxybutanoyl-[acyl-carrier protein] => h2o + but-2-enoyl-[acyl-carrier protein] in the cytosol. (3R)-3-Hydroxybutanoyl-[Acyl-Carrier-Protein] Hydro-Lyase Fatty Acid Biosynthesis (EC 4.2.1.58), encoded by Fasn.
- H+ + NADPH + but-2-enoyl-[acyl-carrier protein] => NADP+ + butyryl-acp (n-c4:0acp) in the cytosol. enoyl-[acyl-carrier-protein] reductase (NADPH) (n-C4:0) (EC 2.3.1.86), encoded by Fasn.
- 9 H+ + 6 NADPH + 3 malonyl coa c24h33n7o19p3s + acetyl-acp => 3 h2o + 3 co2 + 6 NADP+ + 3 CoA + octanoyl-acp in the cytosol. fatty acid biosynthesis (n-C8:0ACP), lumped reaction, encoded by Fasn.
- 3 H+ + 2 NADPH + octenoyl coenzyme a + malonyl coa c24h33n7o19p3s => h2o + co2 + 2 NADP+ + CoA + decanoyl-coa (n-c10:0coa) in the cytosol. Fatty Acyl Coenzyme A Synthase (N-C10:0CoA) (EC 2.3.1.86), encoded by Fasn or ((Fasn and LOC100763438) and Elovl5 and Elovl2).
- h2o + decanoyl-coa (n-c10:0coa) => H+ + CoA + decanoate (n-c10:0) in the cytosol. acyl-CoA thioesterase (C10:0), encoded by Acot7 or Acot13 or Them4.
- atp c10h12n5o13p3 + CoA + decanoate (n-c10:0) => amp c10h12n5o7p + diphosphate + decanoyl-coa (n-c10:0coa) in the cytosol. fatty-acid--CoA ligase (n-C10:0), encoded by Acsl1 or Acsl3.
- 3 H+ + 2 NADPH + malonyl coa c24h33n7o19p3s + decanoyl-coa (n-c10:0coa) => h2o + co2 + 2 NADP+ + CoA + dodecanoyl-coa (n-c12:0coa) in the cytosol. Fatty-Acyl Coenzyme A Synthase (N-C12:0CoA) (EC 2.3.1.86), encoded by Fasn or ((Fasn and LOC100763438) and Elovl5 and Elovl2).
- 9 H+ + 6 NADPH + acetyl-coa + 3 malonyl coa c24h33n7o19p3s => 3 h2o + 3 co2 + 6 NADP+ + 3 CoA + octenoyl coenzyme a in the cytosol. Fatty Acyl Coenzyme A Synthase (N-C8:0CoA), Lumped Reaction (EC 2.3.1.86), encoded by Fasn.
- h2o + octenoyl coenzyme a => H+ + CoA + octanoate (n-c8:0) in the cytosol. acyl-CoA thioesterase (C8:0), encoded by Acot7 or Acot13.
- atp c10h12n5o13p3 + CoA + octanoate (n-c8:0) => amp c10h12n5o7p + diphosphate + octenoyl coenzyme a in the cytosol. fatty-acid--CoA ligase (octanoate), encoded by LOC100767739 or LOC100767354 or Acsm3 or Acsf2.
- acetyl-coa + octenoyl coenzyme a <=> CoA + 3-oxodecanoyl-coa in the cytosol. GapFill-R03778, encoded by Hadhb or Scp2.
- NAD+ + (s)-3-hydroxydecanoyl-coa <=> H+ + NADH + 3-oxodecanoyl-coa in the cytosol. GapFill-R04743, encoded by Ehhadh or Hadha or Hadh.
- H+ + Lignoceroyl coenzyme A + malonyl coa c24h33n7o19p3s => co2 + CoA + 3-oxohexacosyl coenzyme a in the cytosol. Very-Long-Chain 3-Oxoacyl Coenzyme A Synthase, encoded by Elovl5 or Elovl1 or Elovl4 or Elovl3 or Elovl7 or LOC100763438 or Elovl2.
- H+ + NADPH + 3-oxohexacosyl coenzyme a => NADP+ + 3-hydroxyhexacosanoyl coenzyme a in the cytosol. Very-Long-Chain 3-Oxoacyl Coenzyme A Reductase, encoded by Hsd17b12.
- 3-hydroxyhexacosanoyl coenzyme a => h2o + (2e)-hexacosenoyl coenzyme a in the cytosol. Very-Long-Chain (3R)-3-Hydroxyacyl Coenzyme A Dehydratase, encoded by Hacd3 or Higd2a or Hacd1 or Hacd4 or Hacd2.
- H+ + NADPH + (2e)-hexacosenoyl coenzyme a => NADP+ + hexacosanoyl coa n c260coa c47h82n7o17p3s in the cytosol. Very-Long-Chain Enoyl Coenzyme A Reductase, encoded by Tecr or Tecrl.
- atp c10h12n5o13p3 + CoA + Hexacosanoic acid <=> amp c10h12n5o7p + diphosphate + hexacosanoyl coa n c260coa c47h82n7o17p3s in the cytosol. fatty-acid--CoA ligase (n-C26:0), encoded by Slc27a5.
- h2o + hexacosanoyl coa n c260coa c47h82n7o17p3s => H+ + CoA + Hexacosanoic acid in the cytosol. Palmitoyl Coenzyme A Hydrolase, encoded by LOC100753222 or LOC100753824 or Acot7 or Baat or LOC100756541 or Them5 or Them4 or LOC100772859 or LOC100773433 or LOC118238884.
- H+ + nervonyl coenzyme a + malonyl coa c24h33n7o19p3s => co2 + CoA + 3-oxo-hexacosenoyl coenzyme a in the cytosol. Very-Long-Chain 3-Oxoacyl Coenzyme A Synthase, encoded by Elovl5 or Elovl1 or Elovl4 or Elovl3 or Elovl7 or LOC100763438 or Elovl2.
- H+ + NADPH + 3-oxo-hexacosenoyl coenzyme a => NADP+ + 3(s)-hydroxy-hexacosenoyl coenzyme a in the cytosol. Very-Long-Chain 3-Oxoacyl Coenzyme A Reductase, encoded by Hsd17b12.
- 3(s)-hydroxy-hexacosenoyl coenzyme a => h2o + trans,cis-2,17-hexacosadienoyl coenzyme a in the cytosol. Very-Long-Chain (3R)-3-Hydroxyacyl Coenzyme A Dehydratase, encoded by Hacd3 or Higd2a or Hacd1 or Hacd4 or Hacd2.
- H+ + NADPH + trans,cis-2,17-hexacosadienoyl coenzyme a => NADP+ + 17z-hexacosenoyl coenzyme a in the cytosol. Very-Long-Chain Enoyl Coenzyme A Reductase, encoded by Tecr or Tecrl.
- atp c10h12n5o13p3 + CoA + 17z-hexacosenoic acid <=> amp c10h12n5o7p + diphosphate + 17z-hexacosenoyl coenzyme a in the cytosol. Long-Chain-Fatty-Acid Coenzyme A Ligase, encoded by Acsl4 or Acsbg1 or Acsl3 or Acsbg2 or Slc27a2 or Acsl1 or Acsl6 or Acsl5.
- h2o + 17z-hexacosenoyl coenzyme a => H+ + CoA + 17z-hexacosenoic acid in the cytosol. Palmitoyl Coenzyme A Hydrolase, encoded by LOC100753222 or LOC100753824 or Acot7 or Baat or LOC100756541 or Them5 or Them4 or LOC100772859 or LOC100773433 or LOC118238884.
- H+ + malonyl coa c24h33n7o19p3s + 6Z,9Z-octadecadienoyl-CoA => co2 + CoA + 3-oxo-eicosadienoyl coenzyme a in the cytosol. Very-Long-Chain 3-Oxoacyl Coenzyme A Synthase, encoded by Elovl5 or Elovl1 or Elovl4 or Elovl3 or Elovl7 or LOC100763438 or Elovl2.
- H+ + NADPH + 3-oxo-eicosadienoyl coenzyme a => NADP+ + 3(s)-hydroxy-3-oxo-eicosadienoyl coenzyme a in the cytosol. Very-Long-Chain 3-Oxoacyl Coenzyme A Reductase, encoded by Hsd17b12.
- 3(s)-hydroxy-3-oxo-eicosadienoyl coenzyme a => h2o + trans,cis-2,8,11-eicosatrienoyl coenzyme a in the cytosol. Very-Long-Chain (3R)-3-Hydroxyacyl Coenzyme A Dehydratase, encoded by Hacd3 or Higd2a or Hacd1 or Hacd4 or Hacd2.
- H+ + NADPH + trans,cis-2,8,11-eicosatrienoyl coenzyme a => NADP+ + 8z,11z-eicosadienoyl coenzyme a in the cytosol. Very-Long-Chain Enoyl Coenzyme A Reductase, encoded by Tecr or Tecrl.
- atp c10h12n5o13p3 + CoA + 8z,11z-eicosadienoic acid <=> amp c10h12n5o7p + diphosphate + 8z,11z-eicosadienoyl coenzyme a in the cytosol. Long-Chain-Fatty-Acid Coenzyme A Ligase, encoded by Acsl4 or Acsbg1 or Acsl3 or Acsbg2 or Slc27a2 or Acsl1 or Acsl6 or Acsl5.
- h2o + 8z,11z-eicosadienoyl coenzyme a => H+ + CoA + 8z,11z-eicosadienoic acid in the cytosol. Palmitoyl Coenzyme A Hydrolase, encoded by LOC100753222 or LOC100753824 or Acot7 or Baat or LOC100756541 or Them5 or Them4 or LOC100772859 or LOC100773433 or LOC118238884.
- H+ + o2 + NADPH + 8z,11z-eicosadienoyl coenzyme a => 2 h2o + NADP+ + 5z,8z,11z-eicosatrienoyl coenzyme a in the cytosol. HMR 2365, encoded by Fads2 or Fads1 or Fads3.
- atp c10h12n5o13p3 + CoA + 5z,8z,11z-eicosatrienoic acid <=> amp c10h12n5o7p + H+ + diphosphate + 5z,8z,11z-eicosatrienoyl coenzyme a in the cytosol. Long-Chain-Fatty-Acid Coenzyme A Ligase, encoded by Acsl4 or Acsbg1 or Acsl3 or Acsbg2 or Slc27a2 or Acsl1 or Acsl6 or Acsl5.
- h2o + 5z,8z,11z-eicosatrienoyl coenzyme a => CoA + 5z,8z,11z-eicosatrienoic acid in the cytosol. Palmitoyl Coenzyme A Hydrolase, encoded by LOC100753222 or LOC100753824 or Acot7 or Baat or LOC100756541 or Them5 or Them4 or LOC100772859 or LOC100773433 or LOC118238884.
- 20 H+ + 14 NADPH + acetyl-coa + 7 malonyl coa c24h33n7o19p3s => 6 h2o + 7 co2 + 14 NADP+ + 8 CoA + hexadecanoate (n-c16:0) in the cytosol. b-ketoacyl synthetase (palmitate, n-C16:0) (EC 2.3.1.41, 2.3.1.85), encoded by Fasn or (Fasn and LOC100763438) or Elovl5 or Elovl2.
- H+ + gamma-linolenoyl-coa + malonyl coa c24h33n7o19p3s => co2 + CoA + 3-oxo-dihomo-gama-linolenoyl-coa in the cytosol. RE3103, encoded by Elovl4 or LOC100763438 or Elovl5 or Elovl2.
- H+ + dihomo-gamma-linolenyl coenzyme a + malonyl coa c24h33n7o19p3s => co2 + CoA + 3-oxo-docosa-cis,cis,cis-10,13,16-trienoyl-coa in the cytosol. RE3165, encoded by Elovl4 or LOC100763438 or Elovl5 or Elovl2.
- H+ + NADPH + 3-oxo-docosa-cis,cis,cis-10,13,16-trienoyl-coa <=> NADP+ + 3(s)-hydroxy-10,13,16-all-cis-docosatrienoyl-coa in the cytosol. RE3166, no gene assigned.
- 3(s)-hydroxy-10,13,16-all-cis-docosatrienoyl-coa <=> h2o + trans,cis,cis,cis-2,10,13,16-docosatetraenoyl-coa in the cytosol. RE3167, no gene assigned.
- H+ + NADPH + trans,cis,cis,cis-2,10,13,16-docosatetraenoyl-coa <=> NADP+ + cis,cis,cis-10,13,16-docosatrienoyl-coa in the cytosol. RE3168, no gene assigned.
- atp c10h12n5o13p3 + CoA + 10z,13z,16z-docosatriynoic acid <=> amp c10h12n5o7p + diphosphate + cis,cis,cis-10,13,16-docosatrienoyl-coa in the cytosol. Long-Chain-Fatty-Acid Coenzyme A Ligase, encoded by Acsl4 or Acsbg1 or Acsl3 or Acsbg2 or Slc27a2 or Acsl1 or Acsl6 or Acsl5.
- h2o + cis,cis,cis-10,13,16-docosatrienoyl-coa => H+ + CoA + 10z,13z,16z-docosatriynoic acid in the cytosol. Palmitoyl Coenzyme A Hydrolase, encoded by LOC100753222 or LOC100753824 or Acot7 or Baat or LOC100756541 or Them5 or Them4 or LOC100772859 or LOC100773433 or LOC118238884.
- H+ + eicosatetranoyl coenzyme a + malonyl coa c24h33n7o19p3s => co2 + CoA + 3-oxo-docosa-10,13,16,19-all-cis-tetraenoyl-coa in the cytosol. RE3170, encoded by Elovl4 or LOC100763438 or Elovl5 or Elovl2.
- H+ + NADPH + 3-oxo-docosa-10,13,16,19-all-cis-tetraenoyl-coa <=> NADP+ + 3(s)-hydroxy-docosa-10,13,16,19-all-cis-tetraenoyl-coa in the cytosol. RE3171, no gene assigned.
- 3(s)-hydroxy-docosa-10,13,16,19-all-cis-tetraenoyl-coa <=> h2o + trans,cis,cis,cis,cis-2,10,13,16,19-docosapentaenoyl-coa in the cytosol. RE3172, no gene assigned.
- H+ + NADPH + trans,cis,cis,cis,cis-2,10,13,16,19-docosapentaenoyl-coa <=> NADP+ + all-cis-10,13,16,19-docosatetraenoyl-coa in the cytosol. RE3169, no gene assigned.
- atp c10h12n5o13p3 + CoA + 10z,13z,16z,19z-docosatetraenoic acid <=> amp c10h12n5o7p + diphosphate + all-cis-10,13,16,19-docosatetraenoyl-coa in the cytosol. Long-Chain-Fatty-Acid Coenzyme A Ligase, encoded by Acsl4 or Acsbg1 or Acsl3 or Acsbg2 or Slc27a2 or Acsl1 or Acsl6 or Acsl5.
- h2o + all-cis-10,13,16,19-docosatetraenoyl-coa => H+ + CoA + 10z,13z,16z,19z-docosatetraenoic acid in the cytosol. Palmitoyl Coenzyme A Hydrolase, encoded by LOC100753222 or LOC100753824 or Acot7 or Baat or LOC100756541 or Them5 or Them4 or LOC100772859 or LOC100773433 or LOC118238884.
- H+ + malonyl coa c24h33n7o19p3s + all-cis-10,13,16,19-docosatetraenoyl-coa => co2 + CoA + 3-oxo-tetracosa-12,15,18,21-all-cis-tetraenoyl-coa in the cytosol. RE3174, encoded by Elovl4 or LOC100763438 or Elovl5 or Elovl2.
- o2 + cis,cis-palmito-7,10-dienoyl coenzyme a => hydrogen peroxide + trans,cis,cis-2,7,10-hexadecatrienoyl-coa in the peroxisome. acyl-CoA oxidase (n-6,C16:2), encoded by Acox1.
- FAD + cis,cis-palmito-7,10-dienoyl coenzyme a <=> FADH2 + trans,cis,cis-2,7,10-hexadecatrienoyl-coa in the peroxisome. RE1517X, encoded by Acox1 or Acox3.
- h2o + trans,cis,cis-2,7,10-hexadecatrienoyl-coa <=> (3S)-3-Hydroxy-cis,cis-palmito-7,10-dienoyl-CoA in the peroxisome. 3-hydroxyacyl-CoA dehydratase (n-6,C16:2), encoded by Hsd17b4 or Ehhadh.
- NAD+ + (3S)-3-Hydroxy-cis,cis-palmito-7,10-dienoyl-CoA => H+ + NADH + 3-oxo-(7Z,10Z)-hexadecadienoyl-CoA in the peroxisome. 3-hydroxyacyl-CoA dehydrogenase (n-6,C16:2), encoded by Hsd17b4 or Ehhadh.
- CoA + 3-oxo-(7Z,10Z)-hexadecadienoyl-CoA => acetyl-coa + cis,cis-myristo-5,8-dienoyl coenzyme a in the peroxisome. acetyl-CoA C-acyltransferase (n-6,C16:2), encoded by LOC100754813 or LOC100753943.
- FAD + 9-octadecenoyl-coa; cis-9-octadecenoyl-coa => FADH2 + (2E,9Z)-octadecadienoyl-CoA(4-) in the mitochondrion. acyl-CoA dehydrogenase (n-9,C18:1), encoded by Acadl or Acadvl or Acad9.
- FAD => FADH2 in the mitochondrion. acyl-CoA dehydrogenase (n-3,C18:3), encoded by Acadl or Acadvl or Acad9.
- o2 => hydrogen peroxide in the peroxisome. acyl-CoA oxidase (n-3,C18:3), encoded by Acox1.
- o2 + eicosatetranoyl-coa; (8z,11z,14z,17z)-eicosatetraenoyl-coa => hydrogen peroxide + eicosa-2e,8z,11z,14z,17z-pentaenoyl-coa in the peroxisome. acyl-CoA oxidase (n-3,C20:4), encoded by Acox1.
- h2o + eicosa-2e,8z,11z,14z,17z-pentaenoyl-coa <=> 3(s)-hydroxy-all-cis-8,11,14,17-eicosatetraenoyl-coa in the peroxisome. 3-hydroxyacyl-CoA dehydratase (n-3,C20:4), encoded by Hsd17b4 or Ehhadh.
- NAD+ + 3(s)-hydroxy-all-cis-8,11,14,17-eicosatetraenoyl-coa => H+ + NADH + 3-oxo-eicosa-8,11,14,17-all-cis-tetraenoyl-coa in the peroxisome. 3-hydroxyacyl-CoA dehydrogenase (n-3,C20:4), encoded by Hsd17b4 or Ehhadh.
- CoA + 3-oxo-eicosa-8,11,14,17-all-cis-tetraenoyl-coa => acetyl-coa + stearidonyl coenzyme a in the peroxisome. acetyl-CoA C-acyltransferase (n-3,C20:4), encoded by LOC100754813 or LOC100753943.
- o2 + tetracosatetraenoyl coenzyme a => hydrogen peroxide + 2-trans-9,12,15,18-all-cis-tetracosapentaenoyl-coa in the peroxisome. acyl-CoA oxidase (n-6,C24:4), encoded by Acox1.
- h2o + 2-trans-9,12,15,18-all-cis-tetracosapentaenoyl-coa <=> 3(s)-hydroxy-tetracosa-12,15,18,21-all-cis-tetraenoyl-coa in the peroxisome. 3-hydroxyacyl-CoA dehydratase (n-6,C24:4), encoded by Hsd17b4 or Ehhadh.
- NAD+ + 3(s)-hydroxy-tetracosa-12,15,18,21-all-cis-tetraenoyl-coa => H+ + NADH + 3-oxo-tetracosa-9,12,15,18-all-cis-tetraenoyl-coa in the peroxisome. 3-hydroxyacyl-CoA dehydrogenase (n-6,C24:4), encoded by Hsd17b4 or Ehhadh.
- CoA + 3-oxo-tetracosa-9,12,15,18-all-cis-tetraenoyl-coa => acetyl-coa + adrenyl coenzyme a in the peroxisome. acetyl-CoA C-acyltransferase (n-6,C24:4), encoded by LOC100754813 or LOC100753943.
- o2 + tetracosapentaenoyl coenzyme a, n-6 => hydrogen peroxide + (6Z,9Z,12Z,15Z)-tetracosahexaenoyl-CoA in the peroxisome. acyl-CoA oxidase (n-6,C24:5), encoded by Acox1.
- h2o + (6Z,9Z,12Z,15Z)-tetracosahexaenoyl-CoA <=> (S)-3-hydroxy-(6Z,9Z,12Z,15Z,18Z)-tetracosapentaenoyl-CoA in the peroxisome. 3-hydroxyacyl-CoA dehydratase (n-6,C24:5), encoded by Hsd17b4 or Ehhadh.
- NAD+ + (S)-3-hydroxy-(6Z,9Z,12Z,15Z,18Z)-tetracosapentaenoyl-CoA => H+ + NADH + (6Z,9Z,12Z,15Z,18Z)-3-oxotetracosapentaenoyl-CoA(4-) in the peroxisome. 3-hydroxyacyl-CoA dehydrogenase (n-6,C24:5), encoded by Hsd17b4 or Ehhadh.
- CoA + (6Z,9Z,12Z,15Z,18Z)-3-oxotetracosapentaenoyl-CoA(4-) => acetyl-coa + docosa-4,7,10,13,16-pentaenoyl coenzyme a in the peroxisome. acetyl-CoA C-acyltransferase (n-6,C24:5), encoded by LOC100754813 or LOC100753943.
- h2o + trans-2-all-cis-6,9,12,15,18-tetracosahexaenoyl coenzyme a <=> (S)-3-hydroxy-(6Z,9Z,12Z,15Z,18Z)-tetracosapentaenoyl-CoA in the peroxisome. Enoyl Coenzyme A Hydratase, encoded by Ehhadh.
- o2 + tetracosahexaenoyl coenzyme a => hydrogen peroxide + coa molecule that has a modified version of the same 24-carbon fatty acid, with a hydroxyl group added at the third carbon position in the peroxisome. acyl-CoA oxidase (n-3,C24:6), encoded by Acox1.
- h2o + coa molecule that has a modified version of the same 24-carbon fatty acid, with a hydroxyl group added at the third carbon position <=> (3s)-hydroxy-tetracosa-6,9,12,15,18,21-all-cis-hexaenoyl coenzyme a in the peroxisome. 3-hydroxyacyl-CoA dehydratase (n-3,C24:6), encoded by Hsd17b4 or Ehhadh.
- NAD+ + (3s)-hydroxy-tetracosa-6,9,12,15,18,21-all-cis-hexaenoyl coenzyme a => H+ + NADH + 3-oxo-(6Z,9Z,12Z,15Z,18Z,21Z)-tetracosahexaenoyl-CoA in the peroxisome. 3-hydroxyacyl-CoA dehydrogenase (n-3,C24:6), encoded by Hsd17b4 or Ehhadh.
- CoA + 3-oxo-(6Z,9Z,12Z,15Z,18Z,21Z)-tetracosahexaenoyl-CoA => acetyl-coa + cervonyl coenzyme a in the peroxisome. acetyl-CoA C-acyltransferase (n-3,C24:6), encoded by LOC100754813 or LOC100753943.
- o2 + cervonyl coenzyme a => hydrogen peroxide + (2E,4Z,7Z,10Z,13Z,16Z,19Z)-docosaheptaenoyl-coenzyme A in the peroxisome. acyl-CoA oxidase (n-3,C22:6), encoded by Acox1.
- h2o + (2E,4Z,7Z,10Z,13Z,16Z,19Z)-docosaheptaenoyl-coenzyme A <=> 3(s)-hydroxy-docosa-7,10,13,16-all-cis-tetraenoyl-coa in the peroxisome. 3-hydroxyacyl-CoA dehydratase (n-3,C22:6), encoded by Hsd17b4 or Ehhadh.
- NAD+ + 3(s)-hydroxy-docosa-7,10,13,16-all-cis-tetraenoyl-coa => H+ + NADH + (7Z,10Z,13Z,16Z)-3-oxodocosatetraenoyl-CoA(4-) in the peroxisome. 3-hydroxyacyl-CoA dehydrogenase (n-3,C22:6), encoded by Hsd17b4 or Ehhadh.
- CoA + (7Z,10Z,13Z,16Z)-3-oxodocosatetraenoyl-CoA(4-) => acetyl-coa + timnodonyl coenzyme a in the peroxisome. acetyl-CoA C-acyltransferase (n-3,C22:6), encoded by LOC100754813 or LOC100753943.
- h2o + o2 + CoA + NADPH + NAD+ + cervonyl coenzyme a => hydrogen peroxide + acetyl-coa + NADP+ + NADH + timnodonyl coenzyme a in the peroxisome. Beta oxidation of long chain fatty acid, encoded by Acox1 and (Hsd17b4 or Ehhadh) and (Scp2 or LOC100753943 or LOC100754813).
- h2o + trans-2-all-cis-6,9,12,15,18,21-tetracosaheptaenoyl coenzyme a <=> (3s)-hydroxy-tetracosa-6,9,12,15,18,21-all-cis-hexaenoyl coenzyme a in the peroxisome. Enoyl Coenzyme A Hydratase, encoded by Ehhadh.
- o2 + hexacosanoyl coa n c260coa c47h82n7o17p3s => hydrogen peroxide + trans-2,3-dehydrohexacosanoyl-coa in the peroxisome. acyl-CoA oxidase (n-C26:0), encoded by Acox1.
- h2o + trans-2,3-dehydrohexacosanoyl-coa <=> 3-hydroxyhexacosanoyl coa in the peroxisome. 3-hydroxyacyl-CoA dehydratase (n-C26:0), encoded by Hsd17b4 or Ehhadh.
- CoA + 3-hydroxyhexacosanoyl coa => acetyl-coa + Lignoceroyl coenzyme A in the peroxisome. acetyl-CoA C-acyltransferase (n-C26:0), encoded by LOC100754813 or LOC100753943.
- 2 h2o + 2 o2 + 2 CoA + 2 NAD+ + Lignoceroyl coenzyme A => 2 hydrogen peroxide + 2 H+ + 2 acetyl-coa + 2 NADH + arachidyl coenzyme a in the peroxisome. Beta Oxidation of Long Chain Fatty Acid, encoded by (Acox1 and Hsd17b4 and LOC100754813) or (LOC100754813 and Acox1 and Ehhadh) or (Acox1 and LOC100754813 and Ehhadh) or (Hsd17b4 and LOC100754813 and Acox1).
- o2 + arachidyl coenzyme a => hydrogen peroxide + trans-2-icosenoyl-CoA(4-) in the peroxisome. acyl-CoA oxidase (n-C20:0), encoded by Acox1.
- h2o + trans-2-icosenoyl-CoA(4-) <=> 3-hydroxyeicosanoyl-coa (4-) in the peroxisome. 3-hydroxyacyl-CoA dehydratase (n-C20:0), encoded by Hsd17b4 or Ehhadh.
- NAD+ + 3-hydroxyeicosanoyl-coa (4-) => H+ + NADH + 3-oxoicosanoyl-coa(4-) in the peroxisome. 3-hydroxyacyl-CoA dehydrogenase (n-C20:0), encoded by Hsd17b4 or Ehhadh.
- CoA + 3-oxoicosanoyl-coa(4-) => acetyl-coa + stearoyl-coa (n-c18:0coa) in the peroxisome. acetyl-CoA C-acyltransferase (n-C20:0), encoded by LOC100754813 or LOC100753943.
- h2o + o2 + CoA + NAD+ + stearoyl-coa (n-c18:0coa) => hydrogen peroxide + H+ + acetyl-coa + NADH + palmitoyl-coa (n-c16:0coa) in the peroxisome. Beta oxidation of long chain fatty acid, encoded by Acox1 and (Hsd17b4 or Ehhadh) and (Scp2 or LOC100753943 or LOC100754813).
- o2 + palmitoyl-coa (n-c16:0coa) => hydrogen peroxide + trans-hexadec-2-enoyl-coa in the peroxisome. acyl-CoA oxidase (n-C16:0), encoded by Acox1.
- h2o + trans-hexadec-2-enoyl-coa <=> (s)-3-hydroxyhexadecanoyl-coa in the peroxisome. 3-hydroxyacyl-CoA dehydratase (n-C16:0), encoded by Ehhadh.
- NAD+ + (s)-3-hydroxyhexadecanoyl-coa => H+ + NADH + 3-oxohexadecanoyl-coa in the peroxisome. 3-hydroxyacyl-CoA dehydrogenase (n-C16:0), encoded by Hsd17b4 or Ehhadh.
- CoA + 3-oxohexadecanoyl-coa => acetyl-coa + tetradecanoyl-coa (n-c14:0coa) in the peroxisome. acetyl-CoA C-acyltransferase (n-C16:0) (EC 2.3.1.155, 2.3.1.16, 2.3.1.9), encoded by LOC100754813 or LOC100753943.
- o2 + tetradecanoyl-coa (n-c14:0coa) => hydrogen peroxide + (2e)-tetradecenoyl coenzyme a in the peroxisome. acyl-CoA oxidase (n-C14:0), encoded by Acox3 or Acox1.
- h2o + (2e)-tetradecenoyl coenzyme a <=> (s)-3-hydroxytetradecanoyl-coa in the peroxisome. 3-hydroxyacyl-CoA dehydratase (n-C14:0), encoded by Hsd17b4 or Ehhadh.
- NAD+ + (s)-3-hydroxytetradecanoyl-coa => H+ + NADH + 3-oxotetradecanoyl-coa in the peroxisome. 3-hydroxyacyl-CoA dehydrogenase (n-C14:0), encoded by Hsd17b4 or Ehhadh.
- CoA + 3-oxotetradecanoyl-coa => acetyl-coa + dodecanoyl-coa (n-c12:0coa) in the peroxisome. acetyl-CoA C-acyltransferase (n-C14:0) (EC 2.3.1.16, 2.3.1.9), encoded by LOC100754813 or LOC100753943.
- o2 + dodecanoyl-coa (n-c12:0coa) => hydrogen peroxide + trans-dodec-2-enoyl-coa in the peroxisome. acyl-CoA oxidase (n-C12:0), encoded by Acox3 or Acox1.
- h2o + trans-dodec-2-enoyl-coa <=> (s)-3-hydroxydodecanoyl-coa in the peroxisome. 3-hydroxyacyl-CoA dehydratase (n-C12:0), encoded by Ehhadh.
- NAD+ + (s)-3-hydroxydodecanoyl-coa => H+ + NADH + 3-oxododecanoyl-coa in the peroxisome. 3-hydroxyacyl-CoA dehydrogenase (n-C12:0), encoded by Hsd17b4 or Ehhadh.
- CoA + 3-oxododecanoyl-coa => acetyl-coa + decanoyl-coa (n-c10:0coa) in the peroxisome. acetyl-CoA C-acyltransferase (n-C12:0) (EC 2.3.1.9), encoded by LOC100754813 or LOC100753943.
- h2o + decanoyl-coa (n-c10:0coa) => H+ + CoA + decanoate (n-c10:0) in the peroxisome. peroxisomal acyl-CoA thioesterase (C10:0), encoded by Them5 or LOC100773433.
- CoA + atp c10h12n5o13p3 + decanoate (n-c10:0) <=> diphosphate + amp c10h12n5o7p + decanoyl-coa (n-c10:0coa) in the peroxisome. Fatty acid CoA ligase decanoate peroxisomal (EC 6.2.1.3), encoded by Mecr.
- o2 + decanoyl-coa (n-c10:0coa) => hydrogen peroxide + trans-dec-2-enoyl-coa in the peroxisome. acyl-CoA oxidase (n-C10:0), encoded by Acox3 or Acox1.
- h2o + trans-dec-2-enoyl-coa <=> (s)-3-hydroxydecanoyl-coa in the peroxisome. 3-hydroxyacyl-CoA dehydratase (n-C10:0), encoded by Ehhadh.
- NAD+ + (s)-3-hydroxydecanoyl-coa => H+ + NADH + 3-oxodecanoyl-coa in the peroxisome. (S)-Hydroxydecanoyl-CoA:NAD+ oxidoreductase Fatty acid elongation in mitochondria / Fatty acid metabolism EC:1.1.1.211 EC:1.1.1.35, encoded by Ehhadh.
- CoA + 3-oxodecanoyl-coa => acetyl-coa + octanoyl-coa (n-c8:0coa) in the peroxisome. acetyl-CoA C-acyltransferase (n-C10:0) (EC 2.3.1.16, 2.3.1.9), encoded by LOC100754813 or LOC100753943.
- h2o + tetradecanoyl-coa (n-c14:0coa) => H+ + CoA + tetradecanoate (n-c14:0) in the peroxisome. peroxisomal acyl-CoA thioesterase (C14:0), encoded by Them5 or LOC100773433.
- CoA + atp c10h12n5o13p3 + tetradecanoate (n-c14:0) => diphosphate + amp c10h12n5o7p + tetradecanoyl-coa (n-c14:0coa) in the peroxisome. fatty-acid--CoA ligase (n-C14:0), encoded by Acsl3.
- h2o + palmitoyl-coa (n-c16:0coa) => H+ + CoA + hexadecanoate (n-c16:0) in the peroxisome. peroxisomal acyl-CoA thioesterase (C16:0) (EC 3.1.2.2, 3.1.2.22), encoded by LOC100761464 or LOC100772859 or LOC100773723 or LOC100753522 or LOC100753222 or Ppt1 or Ppt2.
- CoA + atp c10h12n5o13p3 + hexadecanoate (n-c16:0) => diphosphate + amp c10h12n5o7p + palmitoyl-coa (n-c16:0coa) in the peroxisome. fatty-acid--CoA ligase (n-C16:0), encoded by Acsl1 or Acsl3 or Acsbg1 or Acsl4 or Acsl6 or LOC100772169 or Acsbg2 or Acsl5 or LOC100773414 or Slc27a3.
- o2 + stearoyl-coa (n-c18:0coa) => hydrogen peroxide + trans-octadec-2-enoyl-coa in the peroxisome. acyl-CoA oxidase (n-C18:0), encoded by Acox1.
- h2o + trans-octadec-2-enoyl-coa => H+ + CoA + elaidate in the peroxisome. peroxisomal acyl-CoA thioesterase (C18:12), encoded by Them5 or LOC100773433.
- CoA + atp c10h12n5o13p3 + elaidate => diphosphate + amp c10h12n5o7p + trans-octadec-2-enoyl-coa in the peroxisome. fatty-acid--CoA ligase (n-C18:13), encoded by Acsl1 or Acsl3 or Acsl4 or Acsl5 or Acsl6 or Acsbg1 or Acsbg2 or LOC100773414.
- h2o + trans-octadec-2-enoyl-coa <=> 3-hydroxyoctadecanoyl-coa(4-) in the peroxisome. 3-hydroxyacyl-CoA dehydratase (n-C18:0), encoded by Hsd17b4 or Ehhadh.
- NAD+ + 3-hydroxyoctadecanoyl-coa(4-) => H+ + NADH + 3-oxooctadecanoyl-coa(4-) in the peroxisome. 3-hydroxyacyl-CoA dehydrogenase (n-C18:0), encoded by Hsd17b4 or Ehhadh.
- CoA + 3-oxooctadecanoyl-coa(4-) => acetyl-coa + palmitoyl-coa (n-c16:0coa) in the peroxisome. acetyl-CoA C-acyltransferase (n-C18:0), encoded by LOC100754813 or LOC100753943.
- h2o + stearoyl-coa (n-c18:0coa) => H+ + CoA + octadecanoate (n-c18:0) in the peroxisome. peroxisomal acyl-CoA thioesterase (C18:0), encoded by LOC100761464 or LOC100772859 or LOC100773723 or LOC100753522 or LOC100773433 or Baat.
- CoA + atp c10h12n5o13p3 + octadecanoate (n-c18:0) => diphosphate + amp c10h12n5o7p + stearoyl-coa (n-c18:0coa) in the peroxisome. fatty-acid--CoA ligase (n-C18:0), encoded by Acsl1 or Acsl3 or Acsl4 or Acsl5 or Acsl6 or Acsbg1 or Acsbg2 or LOC100773414.
- h2o + arachidyl coenzyme a => H+ + CoA + arachidate in the peroxisome. peroxisomal acyl-CoA thioesterase (C20:0), encoded by LOC100761464 or LOC100772859 or LOC100773723 or LOC100753522 or Ppt1 or LOC100773433.
- CoA + atp c10h12n5o13p3 + arachidate => diphosphate + amp c10h12n5o7p + arachidyl coenzyme a in the peroxisome. fatty-acid--CoA ligase (n-C20:0), encoded by Acsl1 or Acsl3 or Acsl4 or Acsl5 or Acsl6 or Acsbg2 or LOC100773414.
- h2o + o2 + CoA + NAD+ + Lignoceroyl coenzyme A => hydrogen peroxide + H+ + acetyl-coa + NADH + docosanoyl coenzyme a in the peroxisome. Beta oxidation of long chain fatty acid, encoded by Acox1 and (Hsd17b4 or Ehhadh) and (Scp2 or LOC100753943 or LOC100754813).
- h2o + o2 + CoA + NAD+ + docosanoyl coenzyme a => hydrogen peroxide + H+ + acetyl-coa + NADH + arachidyl coenzyme a in the peroxisome. Beta oxidation of long chain fatty acid, encoded by Acox1 and (Hsd17b4 or Ehhadh) and (Scp2 or LOC100753943 or LOC100754813).
- o2 + docosanoyl coenzyme a => hydrogen peroxide + (2e)-docosenoyl coenzyme a in the peroxisome. acyl-CoA oxidase (n-C22:0), encoded by Acox1.
- h2o + (2e)-docosenoyl coenzyme a <=> 3-hydroxydocosanoyl-coa (4-) in the peroxisome. 3-hydroxyacyl-CoA dehydratase (n-C22:0), encoded by Hsd17b4 or Ehhadh.
- NAD+ + 3-hydroxydocosanoyl-coa (4-) => H+ + NADH + 3-oxodocosanoyl-coa(4-) in the peroxisome. 3-hydroxyacyl-CoA dehydrogenase (n-C22:0), encoded by Hsd17b4 or Ehhadh.
- CoA + 3-oxodocosanoyl-coa(4-) => acetyl-coa + arachidyl coenzyme a in the peroxisome. acetyl-CoA C-acyltransferase (n-C22:0), encoded by LOC100754813 or LOC100753943.
- h2o + docosanoyl coenzyme a => H+ + CoA + behenate, docosanoate in the peroxisome. peroxisomal acyl-CoA thioesterase (C22:0), encoded by LOC100761464 or LOC100772859 or LOC100773723 or LOC100753522 or LOC100773433 or Baat.
- CoA + atp c10h12n5o13p3 + behenate, docosanoate => diphosphate + amp c10h12n5o7p + docosanoyl coenzyme a in the peroxisome. fatty-acid--CoA ligase (n-C22:0), encoded by Acsl1 or Acsl3 or Slc27a2 or Slc27a2 or Acsl4 or Acsl6 or LOC100772169 or Acsbg2 or Acsl5 or LOC100773414.
- o2 + Lignoceroyl coenzyme A => hydrogen peroxide + (2e)-tetracosenoyl-coa in the peroxisome. acyl-CoA oxidase (n-C24:0), encoded by Acox1.
- h2o + (2e)-tetracosenoyl-coa <=> 3-hydroxytetracosanoyl-coa in the peroxisome. 3-hydroxyacyl-CoA dehydratase (n-C24:0), encoded by Hsd17b4 or Ehhadh.
- NAD+ + 3-hydroxytetracosanoyl-coa => H+ + NADH + 3-oxotetracosanoyl-coa in the peroxisome. 3-hydroxyacyl-CoA dehydrogenase (n-C24:0), encoded by Hsd17b4 or Ehhadh.
- CoA + 3-oxotetracosanoyl-coa => acetyl-coa + docosanoyl coenzyme a in the peroxisome. acetyl-CoA C-acyltransferase (n-C24:0), encoded by LOC100754813 or LOC100753943.
- h2o + Lignoceroyl coenzyme A => H+ + CoA + lignocerate; tetracosanoic acid in the peroxisome. peroxisomal acyl-CoA thioesterase (C24:0), encoded by LOC100761464 or LOC100772859 or LOC100773723 or LOC100753522 or LOC100773433 or Baat.
- CoA + atp c10h12n5o13p3 + lignocerate; tetracosanoic acid => diphosphate + amp c10h12n5o7p + Lignoceroyl coenzyme A in the peroxisome. fatty-acid--CoA ligase (n-C24:0), encoded by Acsf3 or Slc27a1 or Acsbg2 or LOC100773414 or Slc27a2 or Slc27a3 or Slc27a4 or Slc27a5 or Slc27a6.
- h2o + 9-octadecenoyl-coa; cis-9-octadecenoyl-coa => H+ + CoA + octadecenoate (n-c18:1) in the cytosol. acyl-coenzyme A thioesterase (n-C18:1CoA), encoded by Acot7 or Acot11 or Acot13 or Acot12 or Them4.
- atp c10h12n5o13p3 + CoA + octadecenoate (n-c18:1) => amp c10h12n5o7p + diphosphate + octadecenoyl-coa (n-c18:1coa) in the cytosol. C181 fatty acid activation, encoded by Acsl1 or Acsl3 or Acsbg1 or Acsl4 or Acsl6 or LOC100772169 or Acsbg2 or Acsl5 or LOC100773414 or Slc27a3.
- H+ + o2 + NADPH + octadecenoyl-coa (n-c18:1coa) => 2 h2o + NADP+ + 6Z,9Z-octadecadienoyl-CoA in the cytosol. HMR 2359, encoded by Fads2 or Fads1 or Fads3.
- h2o + 6Z,9Z-octadecadienoyl-CoA => H+ + CoA + linoelaidic acid (all trans c18:2) in the cytosol. acyl-CoA thioesterase (C18:22), encoded by Acot7 or Acot11 or Acot13 or LOC100773433.
- atp c10h12n5o13p3 + CoA + linoelaidic acid (all trans c18:2) => amp c10h12n5o7p + diphosphate + 6Z,9Z-octadecadienoyl-CoA in the cytosol. fatty-acid--CoA ligase, encoded by Acsl1 or Acsl3 or Acsbg1 or Acsl4 or Acsl6 or LOC100772169 or Acsbg2 or Acsl5 or LOC100773414 or Slc27a3.
- h2o + 9-octadecenoyl-coa; cis-9-octadecenoyl-coa => CoA + H+ + octadecenoate (n-c18:1); cis-9-octadecenoate in the mitochondrion. mitochondrial acyl-CoA thioesterase (C18:1), encoded by Acot7 or Acot11 or Acot13 or Them4 or Them5.
- 4,8 dimethylnonanoyl-coa <=> 4(s),8-dimethyl-nonanoyl-coa in the mitochondrion. alpha-Methylacyl-CoA racemase (dimethyl-nonanoyl-CoA), encoded by LOC100758278.
- FAD + 4(s),8-dimethyl-nonanoyl-coa => FADH2 + 4(r),8-dimethyl-trans-2-nonenoyl coenzyme a in the mitochondrion. acyl-CoA dehydrogenase (dimethyl-nonanoyl-CoA), encoded by Acadl or Acadvl or Acad9.
- h2o + 4(r),8-dimethyl-trans-2-nonenoyl coenzyme a <=> 3(s)-hydroxy-4(r),8-dimethyl-nonanoyl-coa in the mitochondrion. 3-hydroxyacyl-CoA dehydratase (dimethyl-nonanoyl-CoA), encoded by Hadha.
- NAD+ + 3(s)-hydroxy-4(r),8-dimethyl-nonanoyl-coa => H+ + NADH + 3-oxo-4(r),8-dimethyl-nonanoyl-coa in the mitochondrion. 3-hydroxyacyl-CoA dehydrogenase (dimethyl-nonanoyl-CoA), encoded by Hadha.
- CoA + 3-oxo-4(r),8-dimethyl-nonanoyl-coa => acetyl-coa + 2,6 dimethylheptanoyl-coa in the mitochondrion. acetyl-CoA C-acyltransferase (dimethyl-nonanoyl-CoA), encoded by Acaa2 or Hadhb.
- 2,6 dimethylheptanoyl-coa <=> 2(s),6-dimethyl-heptanoyl-coa in the mitochondrion. alpha-Methylacyl-CoA racemase (dimethyl-heptanoyl-CoA), encoded by LOC100758278.